Path2Models BMID000000141473: Sphingolipid metabolism
Organism: Shigella dysenteriae serotype 1 (strain Sd197)
4 reactions and 3 genes.
The model assigns no subsystems; reactions are grouped by the KEGG pathway of their KEGG reaction, so a group may be only a fragment of its pathway. Arrows are two-way because the pipeline did not curate directions.

1. Digalactosylceramide galactohydrolase, EC 3.2.1.22
   H2O + lactosyl-N-acylsphingosine <-> D-galactosyl-N-acylsphingosine + D-galactopyranose  (intracellular)
   Genes: SDY_4092

2. Sulfatide sulfohydrolase, EC 3.1.6.1, 3.1.6.8
   2 H(+) + D-galactosyl-N-acylsphingosine + sulfate <-> galactosylceramide sulfate + H2O  (intracellular)
   Genes: SDY_3945

3. R06099, EC 3.2.1.23
   H2O + lactosyl-N-acylsphingosine <-> beta-D-glucosyl-(1<->1)-ceramide + D-galactopyranose  (intracellular)
   Genes: SDY_0378

4. UDP-galactose:beta-D-glucosyl-(1<->1)-ceramide beta-1,4-galactosyltransferase, EC 2.4.1.274, 2.4.1.275
   H(+) + UDP + lactosyl-N-acylsphingosine <-> beta-D-glucosyl-(1<->1)-ceramide + UDP-alpha-D-galactose  (intracellular)
   Genes: SDY_0378

Genes: SDY_4092, SDY_0378, SDY_3945